Gut microbiome atlas model msp_0708: Amino sugar and nucleotide sugar metabolism
Organism: Ruminococcus sp. CAG:563 (metagenomic species pangenome msp_0708)
21 reactions.
The model file names no subsystems; reactions are grouped by the subsystem or pathway that their identifiers have in BiGG, VMH, KEGG or MetaCyc, so a group may be only a fragment of its pathway.

1. Hexosaminidase, EC 3.2.1.52
   H2O + Chitobiose → 2 N-Acetyl-D-glucosamine  (cytosol)

2. ATP:N-acetyl-D-glucosamine 6-phosphotransferase, EC 2.7.1.59
   ATP + N-Acetyl-D-glucosamine → ADP + N-Acetyl-D-glucosamine 6-phosphate  (cytosol)

3. ATP:D-glucosamine phosphotransferase, EC 2.7.1.1, 2.7.1.8
   ATP + GLUM → ADP + D-Glucosamine phosphate  (cytosol)

4. D-Glucosamine-6-phosphate ketol-isomerase(deaminating), EC 3.5.99.6
   H2O + D-Glucosamine phosphate ⇌ NH3 + D-fructose-6-phosphate  (cytosol)

5. D-Glucosamine 1-phosphate 1,6-phosphomutase, EC 5.4.2.10, 5.4.2.2
   D-Glucosamine1-phosphate ⇌ D-Glucosamine phosphate  (cytosol)

6. CDPglucose 4,6-hydro-lyase, EC 4.2.1.45
   CDP-glucose → H2O + CDP-4-dehydro-6-deoxy-D-glucose  (cytosol)

7. CDP-4-dehydro-3,6-dideoxy-D-glucose:NAD+ 3-oxydoreductase, EC 1.17.1.1
   NADH + H+ + CDP-4-dehydro-6-deoxy-D-glucose → H2O + NAD + CDP-4-dehydro-3,6-dideoxy-D-glucose  (cytosol)

8. CDP-4-dehydro-3,6-dideoxy-D-glucose:NADP+ 3-oxydoreductase, EC 1.17.1.1
   NADPH + H+ + CDP-4-dehydro-6-deoxy-D-glucose → H2O + NADP + CDP-4-dehydro-3,6-dideoxy-D-glucose  (cytosol)

9. N-Acetylneuraminate 9-phosphate pyruvate-lyase, EC 2.5.1.56, 2.5.1.57
   H2O + Phosphoenolpyruvate + N-Acetylmannosamine 6-phosphate → Phosphate + H+ + N-Acetylneuraminate 9-phosphate  (cytosol)

10. Acetyl-CoA:D-glucosamine-1-phosphate N-acetyltransferase, EC 2.3.1.157, 2.3.1.4
   Acetyl-CoA + D-Glucosamine1-phosphate → CoA + H+ + N-Acetyl-D-glucosamine1-phosphate  (cytosol)

11. UTP:N-acetyl-alpha-D-glucosamine-1-phosphate uridylyltransferase, EC 2.7.7.23
   UTP + N-Acetyl-D-glucosamine1-phosphate ⇌ PPi + UDP-N-acetylglucosamine  (cytosol)

12. UDP-N-acetyl-D-glucosamine 4-epimerase, EC 5.1.3.7
   UDP-N-acetylglucosamine ⇌ UDP-N-acetyl-D-galactosamine  (cytosol)

13. rxn04703, EC 1.1.1.-
   H2O + 2 NAD + UDP-N-acetyl-D-galactosamine → 2 NADH + 3 H+ + UDP-N-acetyl-D-galactosaminuronic acid  (cytosol)

14. UDP-N-acetyl-D-glucosamine 2-epimerase, EC 5.1.3.14
   UDP-N-acetylglucosamine ⇌ UDP-N-acetyl-D-mannosamine  (cytosol)

15. rxn01953, EC 3.1.4.-, 5.1.3.14
   H2O + UDP-N-acetyl-D-mannosamine → UDP + N-Acetyl-D-mannosamine  (cytosol)

16. N-Acetylneuraminate pyruvate-lyase (pyruvate-phosphorylating), EC 2.5.1.56, 4.1.3.19
   H2O + Phosphoenolpyruvate + N-Acetyl-D-mannosamine → Phosphate + H+ + Neu5Ac  (cytosol)

17. UDP-N-acetyl-D-mannosamine:NAD+ 1-oxidoreductase, EC 1.1.1.-
   H2O + 2 NAD + UDP-N-acetyl-D-mannosamine → 2 NADH + 3 H+ + UDP-N-acetyl-D-mannosaminouronate  (cytosol)

18. Phosphoenolpyruvate:UDP-N-acetyl-D-glucosamine, EC 2.5.1.7
   UDP-N-acetylglucosamine + Phosphoenolpyruvate ⇌ Phosphate + H+ + UDP-N-acetylglucosamine enolpyruvate  (cytosol)

19. UDP-N-acetylmuramate:NADP+ oxidoreductase, EC 1.1.1.158
   NADH + H+ + UDP-N-acetylglucosamine enolpyruvate → NAD + UDP-MurNAc  (cytosol)

20. UDP-N-acetylmuramate:NADP+ oxidoreductase, EC 1.1.1.158
   NADPH + H+ + UDP-N-acetylglucosamine enolpyruvate → NADP + UDP-MurNAc  (cytosol)

21. rxn07474, EC 2.6.1.-
   2-Oxoglutarate + UDP-L-Ara4N → L-Glutamate + UDP-L-Ara4O  (cytosol)